Valine, leucine and isoleucine degradation in Candidatus Kinetoplastibacterium blastocrithidii TCC012E
Subsystem of Path2Models BMID000000142680, a genome-scale metabolic model of Candidatus Kinetoplastibacterium blastocrithidii TCC012E. It holds 4 reactions and 6 genes.
The model assigns no subsystems; reactions are grouped by the KEGG pathway of their KEGG reaction, so a group may be only a fragment of its pathway. Arrows are two-way because the pipeline did not curate directions.

1. R07603 (MNXR60447_i), EC 1.2.4.4
   2 H(+) + (S)-3-methyl-2-oxovalerate + Thiamine diphosphate <=> CO(2) + 2-Methyl-1-hydroxybutyl-TPP  (intracellular)
   Genes: BCUE_0538 or BCUE_0700

2. R07604 (MNXR60448_i), EC 1.2.4.4
   H(+) + [Dihydrolipoyllysine-residue (2-methylpropanoyl)transferase] S-(2-methylbutanoyl)dihydrolipoyllysine + Thiamine diphosphate <=> 2-Methyl-1-hydroxybutyl-TPP + Enzyme N6-(lipoyl)lysine  (intracellular)
   Genes: BCUE_0538 or BCUE_0700

3. enzyme N6-(dihydrolipoyl)lysine:NAD+ oxidoreductase (MNXR60456_i), EC 1.8.1.4
   H(+) + NADH(2-) + Enzyme N6-(lipoyl)lysine <=> dihydrolipoylprotein + NAD(+)  (intracellular)
   Genes: BCUE_0538 or BCUE_0700 or BCUE_0701 or BCUE_0702 or BCUE_0535 or BCUE_0537

4. (S)-2-methylbutanoyl-CoA:enzyme N6-(dihydrolipoyl)lysine S-(2-methylbutanoyl)transferase (MNXR59455_i), EC 2.3.1.168
   dihydrolipoylprotein + 2-methylbutanoyl-CoA <=> CoA + [Dihydrolipoyllysine-residue (2-methylpropanoyl)transferase] S-(2-methylbutanoyl)dihydrolipoyllysine  (intracellular)
   Genes: BCUE_0538 or BCUE_0700

Genes: BCUE_0538, BCUE_0700, BCUE_0701, BCUE_0702, BCUE_0535, BCUE_0537